One subsystem of Model Exported from COBRA Toolbox (beggi9/ElAA4), a genome-scale metabolic model of an organism or community that the file does not name: 5 reactions and 4 genes.

- H+ [periplasm] + Chloramphenicol [periplasm] => H+ [cytoplasm] + Chloramphenicol [extracellular]. Chloramphenicol transport via TolC system, encoded by (COBRAProtein405 and COBRAProtein403 and COBRAProtein406) or (COBRAProtein405 and COBRAProtein403 and COBRAProtein404). MetaNetX MNXR96809.
- H+ [periplasm] + Doxorubicin [periplasm] => H+ [cytoplasm] + Doxorubicin [extracellular]. Doxorubicin transport via TolC system, encoded by (COBRAProtein405 and COBRAProtein403 and COBRAProtein404) or (COBRAProtein405 and COBRAProtein403 and COBRAProtein406). MetaNetX MNXR97761.
- H+ [periplasm] + Fusidic acid [periplasm] => H+ [cytoplasm] + Fusidic acid [extracellular]. Fusidic acid transport via TolC system, encoded by (COBRAProtein405 and COBRAProtein403 and COBRAProtein404) or (COBRAProtein405 and COBRAProtein403 and COBRAProtein406). MetaNetX MNXR99718.
- H+ [periplasm] + Minocycline [periplasm] => H+ [cytoplasm] + Minocycline [extracellular]. Minocycline transport via TolC system, encoded by (COBRAProtein405 and COBRAProtein403 and COBRAProtein406) or (COBRAProtein405 and COBRAProtein403 and COBRAProtein404). MetaNetX MNXR101583.
- H+ [periplasm] + Tetracycline [periplasm] => H+ [cytoplasm] + Tetracycline [extracellular]. Tetracycline transport via TolC system, encoded by (COBRAProtein405 and COBRAProtein403 and COBRAProtein406) or (COBRAProtein405 and COBRAProtein403 and COBRAProtein404). MetaNetX MNXR104977.

Subsystem: Transport, Outer Membrane